Carbon fixation in Synechocystis sp. PCC 6803
Subsystem of synechocystis (wbryant/incognito), a genome-scale metabolic model of Synechocystis sp. PCC 6803. It holds 6 reactions and 9 genes.

reaction | equation | compartment | EC | gene rule | PMID
ASPTA: aspartate transaminase | 2-Oxoglutarate + L-Aspartate ⇌ L-Glutamate + Oxaloacetate | cytosol | 2.6.1.1 | (sll0402) or (sll0480) or (slr0036) | -
GAPDi(nadp): glyceraldehyde-3-phosphate dehydrogenase (NAD(P)+) (phosphorylating) | H+ + NADPH + 3-Phospho-D-glyceroyl phosphate → NADP+ + Phosphate + Glyceraldehyde 3-phosphate | cytosol | 1.2.1.59 | sll1342 | -
SBP: sedoheptulose-bisphosphatase | H2O + Sedoheptulose 1,7-bisphosphate → Phosphate + Sedoheptulose 7-phosphate | cytosol | 3.1.3.37 | (slr0952) or (slr2094) | -
PRUK: phosphoribulokinase | ATP + D-Ribulose 5-phosphate → ADP + H+ + D-Ribulose 1,5-bisphosphate | cytosol | 2.7.1.19 | sll1525 | -
RBCh: Ribulose-bisphosphate carboxylase | O2 + D-Ribulose 1,5-bisphosphate → 2 H+ + 3-Phospho-D-glycerate + 2-Phosphoglycolate | cytosol | 4.1.1.39 | (slr0009) and (slr0012) | -
RBPC: ribulose-bisphosphate carboxylase | CO2 + H2O + D-Ribulose 1,5-bisphosphate → 2 H+ + 2 3-Phospho-D-glycerate | cytosol | 4.1.1.39 | (slr0009) and (slr0012) | -